guanosine nucleotides degradation III in an organism or community that the file does not name
Subsystem of DP (cumbof/muODE), a genome-scale metabolic model of an organism or community that the file does not name. It holds 26 reactions and 2 genes.

- H2O + AMP → Phosphate + Adenosine in the cytosol. Adenosine 5'-monophosphate phosphohydrolase (EC 3.1.3.5), encoded by DS996359_1_84.
- Phosphate + Adenosine ⇌ Ribose 1-phosphate + Adenine in the cytosol. Adenosine:phosphate alpha-D-ribosyltransferase (EC 2.4.2.1), encoded by DS996359_1_437.
- Phosphate + Deoxyadenosine ⇌ Adenine + deoxyribose-1-phosphate in the cytosol. Deoxyadenosine:orthophosphate ribosyltransferase (EC 2.4.2.1), encoded by DS996359_1_437.
- Phosphate + Deoxyguanosine ⇌ Guanine + deoxyribose-1-phosphate in the cytosol. Deoxyguanosine:orthophosphate ribosyltransferase (EC 2.4.2.1), encoded by DS996359_1_437.
- Phosphate + Guanosine ⇌ Ribose 1-phosphate + Guanine in the cytosol. guanosine:phosphate alpha-D-ribosyltransferase (EC 2.4.2.1), encoded by DS996359_1_437.
- Phosphate + Inosine ⇌ Ribose 1-phosphate + HYXN in the cytosol. inosine:phosphate alpha-D-ribosyltransferase (EC 2.4.2.1), encoded by DS996359_1_437.
- Phosphate + Deoxyinosine ⇌ HYXN + deoxyribose-1-phosphate in the cytosol. Deoxyinosine:orthophosphate ribosyltransferase (EC 2.4.2.1), encoded by DS996359_1_437.
- Phosphate + Deoxyuridine ⇌ Uracil + deoxyribose-1-phosphate in the cytosol. deoxyuridine:orthophosphate 2-deoxy-D-ribosyltransferase (EC 2.4.2.1), encoded by DS996359_1_437.
- Phosphate + Nebularine ⇌ Ribose 1-phosphate + Purine in the cytosol. purine-nucleoside:phosphate ribosyltransferase (EC 2.4.2.1), encoded by DS996359_1_437.
- H2O + CMP → Phosphate + Cytidine in the cytosol. Cytidine-5'-monophosphate phosphohydrolase (EC 3.1.3.5), encoded by DS996359_1_84.
- H2O + UMP → Phosphate + Uridine in the cytosol. Uridine 5'-monophosphate phosphohydrolase (EC 3.1.3.5), encoded by DS996359_1_84.
- H2O + IMP → Phosphate + Inosine in the cytosol. Inosine 5'-monophosphate phosphohydrolase (EC 3.1.3.5), encoded by DS996359_1_84.
- H2O + GMP → Phosphate + Guanosine in the cytosol. Guanosine 5'-monophosphate phosphohydrolase (EC 3.1.3.5), encoded by DS996359_1_84.
- H2O + dTMP → Phosphate + Thymidine in the cytosol. Thymidylate 5'-phosphohydrolase (EC 3.1.3.5), encoded by DS996359_1_84.
- H2O + dCMP → Phosphate + Deoxycytidine in the cytosol. 2'-Deoxycytidine 5'-monophosphate phosphohydrolase (EC 3.1.3.5), encoded by DS996359_1_84.
- H2O + dGMP → Phosphate + Deoxyguanosine in the cytosol. 2'-Deoxyguanosine 5'-monophosphate phosphohydrolase (EC 3.1.3.5), encoded by DS996359_1_84.
- H2O + dAMP → Phosphate + Deoxyadenosine in the cytosol. 2'-Deoxyadenosine 5'-monophosphate phosphohydrolase (EC 3.1.3.5), encoded by DS996359_1_84.
- H2O + dUMP → Phosphate + Deoxyuridine in the cytosol. 2'-Deoxyuridine 5'-monophosphate phosphohydrolase (EC 3.1.3.5), encoded by DS996359_1_84.
- H2O + Nicotinamide ribonucleotide → Phosphate + N-Ribosylnicotinamide in the cytosol. Nicotinamide ribonucleotide phosphohydrolase (EC 3.1.3.5), encoded by DS996359_1_84.
- Phosphate + N-Ribosylnicotinamide → H+ + Ribose 1-phosphate + Nicotinamide in the cytosol. N-Ribosylnicotinamide:orthophosphate ribosyltransferase (EC 2.4.2.1), encoded by DS996359_1_437.
- H2O + XMP → Phosphate + Xanthosine in the cytosol. Xanthosine 5'-phosphate phosphohydrolase (EC 3.1.3.5), encoded by DS996359_1_84.
- Phosphate + Xanthosine → Ribose 1-phosphate + XAN in the cytosol. Xanthosine:orthophosphate ribosyltransferase (EC 2.4.2.1), encoded by DS996359_1_437.
- H2O + Nicotinate ribonucleotide → Phosphate + Nicotinate D-ribonucleoside in the cytosol. Nicotinate D-ribonucleotide phosphohydrolase (EC 3.1.3.5), encoded by DS996359_1_84.
- Phosphate + Nicotinate D-ribonucleoside → H+ + Ribose 1-phosphate + Niacin in the cytosol. Nicotinate D-ribonucleoside:orthophosphate ribosyltransferase (EC 2.4.2.1), encoded by DS996359_1_437.
- H2O + 5'-Ribonucleotide → Phosphate + H+ + Ribonucleoside in the cytosol. 5'-ribonucleotide phosphohydrolase (EC 3.1.3.5), encoded by DS996359_1_84.
- H2O + dIMP → Phosphate + Deoxyinosine in the cytosol. 5'-nucleotidase (dIMP) (EC 3.1.3.5), encoded by DS996359_1_84.

Genes: DS996359_1_84, DS996359_1_437